# Lysine degradation - Sphingopyxis sp. YF1
KEGG pathway spyf00310
Organism: Sphingopyxis sp. YF1 (Prokaryotes > Bacteria > Alphaproteobacteria > Sphingopyxis)
Genes are placed on KEGG's reference pathway by orthology. The organism may not use every step.
Class: Metabolism > Amino acid metabolism

Reactions
- 5-Oxopentanoate <=> Glutarate. 5-Oxopentanoate + NAD+ + H2O <=> Glutarate + NADH + H+ (R02401, EC 1.2.1.20). Catalysed by succinate-semialdehyde dehydrogenase / glutarate-semialdehyde dehydrogenase: EAO27_01935.
- Glutarate => Glutaryl-CoA. Glutarate + Succinyl-CoA <=> Glutaryl-CoA + Succinate (R13035, EC 2.8.3.-). Catalysed by glutaryl-CoA transferase: EAO27_18135.
- Glutaryl-CoA => Crotonoyl-CoA. Glutaryl-CoA + Electron-transferring flavoprotein <=> Crotonoyl-CoA + Reduced electron-transferring flavoprotein + CO2 (R02488, EC 1.3.8.6). Catalysed by glutaryl-CoA dehydrogenase: EAO27_13895, EAO27_18130.
- Crotonoyl-CoA => (S)-3-Hydroxybutanoyl-CoA. (S)-3-Hydroxybutanoyl-CoA <=> Crotonoyl-CoA + H2O (R03026, EC 4.2.1.17). Catalysed by enoyl-CoA hydratase: EAO27_18930.
- Acetoacetyl-CoA => Acetyl-CoA. 2 Acetyl-CoA <=> CoA + Acetoacetyl-CoA (R00238, EC 2.3.1.16, 2.3.1.9). Catalysed by acetyl-CoA C-acetyltransferase: EAO27_02890, EAO27_02900, EAO27_04595, EAO27_04600, EAO27_05890, EAO27_09585, EAO27_14675; acetyl-CoA acyltransferase: EAO27_01785, EAO27_16330.
- L-2-Aminoadipate 6-semialdehyde <=> L-2-Aminoadipate (R13037). Catalysed by L-aminoadipate-semialdehyde dehydrogenase: EAO27_12700, EAO27_14685.
- [Dihydrolipoyllysine-residue succinyltransferase] S-glutaryldihydrolipoyllysine => Glutaryl-CoA. Glutaryl-CoA + Enzyme N6-(dihydrolipoyl)lysine <=> CoA + [Dihydrolipoyllysine-residue succinyltransferase] S-glutaryldihydrolipoyllysine (R02571, EC 2.3.1.61). Catalysed by 2-oxoglutarate dehydrogenase E2 component (dihydrolipoamide succinyltransferase): odhB (EAO27_02270).
- Enzyme N6-(dihydrolipoyl)lysine => Enzyme N6-(lipoyl)lysine. Enzyme N6-(dihydrolipoyl)lysine + NAD+ <=> Enzyme N6-(lipoyl)lysine + NADH + H+ (R07618, EC 1.8.1.4). Catalysed by dihydrolipoyl dehydrogenase: lpdA (EAO27_02285), lpdA (EAO27_09645).
- 4-Trimethylammoniobutanal => 4-Trimethylammoniobutanoate. 4-Trimethylammoniobutanal + NAD+ + H2O <=> 4-Trimethylammoniobutanoate + NADH + H+ (R03283, EC 1.2.1.3). Catalysed by aldehyde dehydrogenase (NAD+): EAO27_09260, EAO27_09425, EAO27_13075, EAO27_15325.

Other genes on the map
- EAO27_06905: amino acid racemase [K01779; EC 5.1.1.13]
